Butanoate metabolism in Cryptobacterium curtum DSM 15641
Subsystem of 469378.5 (emmamglass/ProbioticsAndWomensHealth), a genome-scale metabolic model of Cryptobacterium curtum DSM 15641. It holds 4 reactions and 4 genes.
The model file names no subsystems; reactions are grouped by the subsystem or pathway that their identifiers have in BiGG, VMH, KEGG or MetaCyc, so a group may be only a fragment of its pathway.
Gene identifiers with a prefix, such as gbm:Gbem_3151, appear to be sequence matches in KEGG and can belong to other species.

1. Butanoyl-Coa:Phosphate Butanoyltransferase (rxn00871_c), EC 2.3.1.19
   Butyryl-CoA + Phosphate ⇌ Butanoylphosphate + CoA  (cytosol)
   Genes: gbm:Gbem_3151

2. rxn02527 (rxn02527_c), EC 1.1.1.-
   Butanal + NADH + H+ ⇌ n-Butanol + NAD  (cytosol)
   Genes: salq:SYNTR_1647

3. ENZRXN-201-RXN (rxn19673_c), EC 1.1.1.-
   NADPH + H+ + Butanal ⇌ NADP + n-Butanol  (cytosol)
   Genes: salq:SYNTR_1647

4. RXN-8889 (rxn25216_c), EC 2.8.3.-
   4-Hydroxybutanoate + Acetyl-CoA ⇌ 4-Hydroxybutyryl-CoA + Acetate  (cytosol)
   Genes: med:MELS_0437 or arf:AR1Y2_2846

Genes: gbm:Gbem_3151, salq:SYNTR_1647, med:MELS_0437, arf:AR1Y2_2846